One subsystem of AGORA2 Aeromonas hydrophila 259, a genome-scale metabolic model of Aeromonas hydrophila 259, version 2.01: 3 reactions and 4 genes.

- H2O + N-Methyl-2-oxoglutaramate <-> 2-Oxoglutarate + methylammonium in the cytosol. N-Methyl-2-oxoglutaramate methylamidohydrolase, encoded by WP_017784245.1 or WP_017786159.1.
- FAD + H2O + trimethylamine -> FADH2 + H+ + Trimethylamine N-oxide in the cytosol. NADH:trimethylamine-N-oxide oxidoreductase, irreversible, encoded by F882_RS0106995 or F882_RS0116865.
- 2 H+ + NADH + Trimethylamine N-oxide -> H2O + NAD+ + trimethylamine in the cytosol. NADH:trimethylamine-N-oxide oxidorductase, irreversible, encoded by F882_RS0106995 or F882_RS0116865.

Genes: F882_RS0106995, F882_RS0116865, WP_017784245.1, WP_017786159.1

Subsystem: Primary amine metabolism